EMBL GEMs Exiguobacterium aurantiacum DSM 6208: Amino acids and related molecules
Organism: Exiguobacterium aurantiacum DSM 6208
20 reactions and 17 genes.
The model file names no subsystems; reactions are grouped by the subsystem or pathway that their identifiers have in BiGG, VMH, KEGG or MetaCyc, so a group may be only a fragment of its pathway.

reaction | equation | compartment | EC | gene rule | PMID
Tetrahydrodipicolinate acetyltransferase | Acetyl-CoA + H2O + 2,3,4,5-Tetrahydrodipicolinate => CoA + N Acetyl L 2 amino 6 oxopimelate | cytosol | 2.3.1.-, 2.3.1.89 | WP_029336034.1 | -
Acetyl L L diaminopimelate aminotransferase | L-Glutamate + N Acetyl L 2 amino 6 oxopimelate => 2-Oxoglutarate + N6 Acetyl LL 2 6 diaminopimelate | cytosol | - | - | -
N6 acetyl LL 2 6 diaminoheptanedioate amidohydrolase | H2O + N6 Acetyl LL 2 6 diaminopimelate <=> LL-2,6-Diaminoheptanedioate + Acetate | cytosol | - | WP_029335527.1 | -
Ornithine transaminase | 2-Oxoglutarate + L Ornithine => L-Glutamate + L-Glutamate 5-semialdehyde | cytosol | 2.6.1.13 | WP_024371726.1 | -
Histidinol phosphate transaminase | L-Glutamate + 3-(Imidazol-4-yl)-2-oxopropyl phosphate => 2-Oxoglutarate + H+ + L-Histidinol phosphate | cytosol | 2.6.1.9 | WP_029335259.1 or WP_029335261.1 | -
Ornithine transacetylase | N2-Acetyl-L-ornithine + L-Glutamate <=> N-Acetyl-L-glutamate + L Ornithine | cytosol | 2.3.1.35 | WP_029333762.1 | -
Ornithine carbamoyltransferase | Carbamoyl phosphate + L Ornithine <=> L-Citrulline + H+ + Phosphate | cytosol | 2.1.3.3 | WP_029333757.1 | -
Arginase | L-Arginine + H2O => Urea + L Ornithine | cytosol | 3.5.3.1 | WP_029334052.1 | -
Dihydroxy acid dehydratase  2 3 dihydroxy 3 methylpentanoate | (R)-2,3-Dihydroxy-3-methylpentanoate => H2O + R 2 Oxo 3 methylpentanoate | cytosol | - | - | -
Isoleucine dehydrogenase | H2O + L-Isoleucine + NAD+ <=> H+ + NADH + Ammonium + R 2 Oxo 3 methylpentanoate | cytosol | 1.4.1.20, 1.4.1.9 | WP_029334802.1 | -
2 3 diketo 5 methylthiopentyl 1 phosphate enolase | 2,3-diketo-5-methylthio-1-phosphopentane <=> H+ + 2 hydroxy 3 keto 5 methylthiopentenyl 1 phosphate | cytosol | 3.1.3.77, 5.3.2.5 | WP_029334176.1 | -
2 hydroxy 3 keto 5 methylthiopentenyl 1 phosphate phophatase | H2O + 2 hydroxy 3 keto 5 methylthiopentenyl 1 phosphate => H+ + Phosphate + 1 2 dihydroxy 3 keto 5 methylthiopentene | cytosol | - | WP_024371181.1 | -
Imidazole glycerol 3 phosphate synthase | L-Glutamine + 5-[(5-phospho-1-deoxyribulos-1-ylamino)methylideneamino]-1-(5-phosphoribosyl)imidazole-4-carboxamide => 5-Amino-1-(5-Phospho-D-ribosyl)imidazole-4-carboxamide + D-erythro-1-(Imidazol-4-yl)glycerol 3-phosphate + L-Glutamate + 2 H+ | cytosol | 2.4.2.-, 4.1.3.-, 4.3.2. | WP_029335257.1 | -
Imidazoleglycerol phosphate dehydratase | D-erythro-1-(Imidazol-4-yl)glycerol 3-phosphate + H+ => H2O + 3-(Imidazol-4-yl)-2-oxopropyl phosphate | cytosol | 4.2.1.19 | WP_024370240.1 | -
Methylmalonate semialdehyde dehydrogenase  acylating | CoA + NAD+ + S Methylmalonate semialdehyde => CO2 + NADH + Propanoyl-CoA | cytosol | - | - | -
Phosphoribosyl AMP cyclohydrolase | H+ + H2O + 1-(5-Phosphoribosyl)-AMP => 1-(5-Phosphoribosyl)-5-[(5-phosphoribosylamino)methylideneamino]imidazole-4-carboxamide | cytosol | 3.5.4.19 | WP_051638906.1 | -
Tryptophanase  L cysteine | L-Cysteine + H2O => H+ + Hydrogen sulfide + Ammonium + Pyruvate | cytosol | 4.4.1.1, 4.4.1.28, 4.4.1.8 | WP_029334743.1 | -
2 keto 4 methylthiobutyrate transamination | L-Aspartate + 2-keto-4-methylthiobutyrate => L-Methionine + Oxaloacetate | cytosol | - | WP_029334998.1 | -
L methionine S oxide reductase  H2O2 | Hydrogen peroxide + L-Methionine => H2O + L Methionine S oxide | cytosol | - | WP_024371207.1 | -
L methionine S oxide reductase  trdrd | Reduced thioredoxin + L Methionine S oxide => H2O + L-Methionine + Oxidized thioredoxin | cytosol | 1.8.4.13, 1.8.4.14 | WP_024371207.1 | -